One subsystem of Gut microbiome atlas model msp_0025, a genome-scale metabolic model of Akkermansia muciniphila (metagenomic species pangenome msp_0025): 19 reactions.
The model file names no subsystems; reactions are grouped by the subsystem or pathway that their identifiers have in BiGG, VMH, KEGG or MetaCyc, so a group may be only a fragment of its pathway.

1. L-Tyrosine:2-oxoglutarate aminotransferase, EC 2.6.1.1, 2.6.1.1, 2.6.1.9, 2.6.1.5, 2.6.1.57, 2.6.1.9
   2-Oxoglutarate + L-Tyrosine ⇌ L-Glutamate + p-hydroxyphenylpyruvate  (cytosol)

2. 4-Hydroxybenzoyl-CoA hydrolase, EC 3.1.2.23
   H2O + 4-Hydroxybenzoyl-CoA → CoA + H+ + 4-Hydroxybenzoate  (cytosol)

3. Hydroxybenzoate octaprenyltransferase, EC 2.5.1.-
   4-Hydroxybenzoate + Farnesylfarnesylgeraniol → PPi + 3-Octaprenyl-4-hydroxybenzoate  (cytosol)

4. chorismate pyruvate-lyase (4-hydroxybenzoate-forming), EC 4.1.3.40
   Chorismate → Pyruvate + 4-Hydroxybenzoate  (cytosol)

5. Chorismate hydroxymutase, EC 5.4.4.2, 5.4.99.6
   Chorismate ⇌ Isochorismate  (cytosol)

6. 2-succinyl-5-enolpyruvyl-6-hydroxy-3-cyclohexene-1-carboxylate, EC 2.2.1.9
   2-Oxoglutarate + H+ + Isochorismate → CO2 + 2-Succinyl-5-enolpyruvyl-6-hydroxy-3-cyclohexene-1-carboxylate  (cytosol)

7. 2-succinyl-6-hydroxy-2,4-cyclohexadiene-1-carboxylate synthase, EC 4.2.99.20
   2-Succinyl-5-enolpyruvyl-6-hydroxy-3-cyclohexene-1-carboxylate → Pyruvate + SHCHC  (cytosol)

8. O-succinylbenzoate-CoA synthase, EC 4.2.1.-, 4.2.1.113
   SHCHC → H2O + Succinylbenzoate  (cytosol)

9. O-Succinylbenzoate:CoA ligase (AMP-forming), EC 6.2.1.26
   ATP + CoA + H+ + Succinylbenzoate → PPi + AMP + Succinylbenzoyl-CoA  (cytosol)

10. rxn05024, EC 4.1.3.36
   H+ + Succinylbenzoyl-CoA → H2O + 1,4-Dihydroxy-2-naphthoyl-CoA  (cytosol)

11. rxn05023, EC 3.1.2.-
   H2O + 1,4-Dihydroxy-2-naphthoyl-CoA → CoA + H+ + 1-4-Dihydroxy-2-naphthoate  (cytosol)

12. rxn04673, EC 2.5.1.-
   1-4-Dihydroxy-2-naphthoate + Phytyl diphosphate → CO2 + PPi + H+ + Demethylphylloquinone  (cytosol)

13. rxn04674, EC 2.1.1.-
   S-Adenosyl-L-methionine + Demethylphylloquinone → S-Adenosyl-homocysteine + H+ + Vitamin K1  (cytosol)

14. 3-demethylubiquinone-9 3-o-methyltransferase, EC 2.1.1.64
   S-Adenosyl-L-methionine + 2-Octaprenyl-3-methyl-5-hydroxy-6-methoxy-1,4-benzoquinone ⇌ S-Adenosyl-homocysteine + Ubiquinone-8  (cytosol)

15. S-adenosyl-L-methionine:3-polyprenylcatechol 1-O-methyltransferase, EC 2.1.1.-
   S-Adenosyl-L-methionine + 3-Polyprenylcatechol ⇌ S-Adenosyl-homocysteine + 2-Polyprenyl-6-methoxyphenol  (cytosol)

16. 2-octaprenyl-6-hydroxyphenol methylase, EC 2.1.1.64
   S-Adenosyl-L-methionine + 2-Octaprenyl-6-hydroxyphenol → S-Adenosyl-homocysteine + H+ + 2-Octaprenyl-6-methoxyphenol  (cytosol)

17. rxn03397, EC 2.1.1.-
   S-Adenosyl-L-methionine + 2-Octaprenyl-6-methoxy-1,4-benzoquinone → S-Adenosyl-homocysteine + H+ + 2-Octaprenyl-3-methyl-6-methoxy-1,4-benzoquinone  (cytosol)

18. s-adenosylmethione:2-demethylmenaquinol methyltransferase, EC 2.1.1.-
   S-Adenosyl-L-methionine + H+ + 2dmmq7 → S-Adenosyl-homocysteine + mql7  (cytosol)

19. rxn07332, EC 2.1.1.-, 2.1.1.295
   S-Adenosyl-L-methionine + 2-Methyl-6-phytylquinol → S-Adenosyl-homocysteine + H+ + 2,3-Dimethyl-5-phytylquinol  (cytosol)

Subsystem: Ubiquinone and other terpenoid-quinone biosynthesis